483.11 (emmamglass/ProbioticsAndWomensHealth): Histidine metabolism
Organism: Neisseria cinerea
3 reactions and 2 genes.
The model file names no subsystems; reactions are grouped by the subsystem or pathway that their identifiers have in BiGG, VMH, KEGG or MetaCyc, so a group may be only a fragment of its pathway.
Gene identifiers with a prefix, such as vff:VITFI_CDS0187, appear to be sequence matches in KEGG and can belong to other species.

1. Phosphoribosyl-Atp Pyrophosphatase, EC 3.6.1.31
   Phosphoribosyl-ATP + H2O → Phosphoribosyl-AMP + PPi + 2 H+  (cytosol)
   Genes: vff:VITFI_CDS0187

2. 1-(5-phospho-D-ribosyl)-AMP 1,6-hydrolase, EC 3.5.4.19
   H2O + Phosphoribosyl-AMP ⇌ phosphoribosylformiminoaicar-phosphate  (cytosol)
   Genes: vff:VITFI_CDS0187

3. GLUTAMIDOTRANS-RXN, EC 2.4.2.-, 4.1.3.-, 4.3.2.10
   phosphoribulosylformimino-AICAR-phosphate + L-Glutamine → D-erythro-imidazol-glycerol-phosphate + L-Glutamate + H+ + AICAR  (cytosol)
   Genes: rsy:RSUY_05230

Genes: vff:VITFI_CDS0187, rsy:RSUY_05230